One subsystem of 1316411.3 (emmamglass/PATHGENN), a genome-scale metabolic model of Streptococcus sp. HSISS2: 10 reactions and 3 genes.
The model file names no subsystems; reactions are grouped by the subsystem or pathway that their identifiers have in BiGG, VMH, KEGG or MetaCyc, so a group may be only a fragment of its pathway.
Gene identifiers with a prefix, such as dex:HWD60_13890, appear to be sequence matches in KEGG and can belong to other species.

reaction | equation | compartment | EC | gene rule | PMID
(S)-3-Hydroxyisobutyryl-CoA hydro-lyase | Methacrylyl-CoA + H2O ⇌ (S)-3-Hydroxyisobutyryl-CoA | cytosol | 4.2.1.17 | dex:HWD60_13890 | -
Enoyl-Coa Hydratase, 3-Hydroxyisovaleryl-Coa Forming | Dimethylacryloyl-CoA + H2O ⇌ 3-Hydroxyisovaleryl-CoA | cytosol | 4.2.1.17 | dex:HWD60_13890 | -
Unsaturated Acyl-Coa Hydratase | 2-methyl-3-hydroxy-butyryl-CoA ⇌ Tiglyl-CoA + H2O | cytosol | 4.2.1.17 | dex:HWD60_13890 | -
Valine Transaminase | 2-Oxoglutarate + L-Valine ⇌ L-Glutamate + 3-Methyl-2-oxobutanoate | cytosol | 2.6.1.42, 2.6.1.6 | stf:Ssal_01567 | -
Isoleucine Transaminase | L-Isoleucine + 2-Oxoglutarate ⇌ L-Glutamate + 3MOP | cytosol | 2.6.1.42 | stf:Ssal_01567 | -
BRANCHED-CHAINAMINOTRANSFERLEU-RXN | L-Leucine + 2-Oxoglutarate ⇌ L-Glutamate + 4MOP | cytosol | 2.6.1.42, 2.6.1.6, 2.6.1.67 | stf:Ssal_01567 | -
3-methyl-2-oxobutanoate dehydrogenase, 4-Methyl-2-oxopentanoate transforming | TPP + 4MOP + H+ ⇌ 3-Methyl-1-hydroxybutyl-TPP + CO2 | cytosol | 1.2.4.4 | sta:STHERM_c19760 | -
3-methyl-2-oxobutanoate dehydrogenase, 3-Methyl-2-oxopentanoate transforming | 3MOP + TPP + H+ ⇌ 2-Methyl-1-hydroxybutyl-TPP + CO2 | cytosol | 1.2.4.4 | sta:STHERM_c19760 | -
3-methyl-2-oxobutanoate dehydrogenase | TPP + H+ + 3-Methyl-2-oxobutanoate ⇌ CO2 + 2-Methyl-1-hydroxypropyl-TPP | cytosol | 1.2.4.4 | sta:STHERM_c19760 | -
3-methyl-2-oxobutanoate dehydrogenase, 2-Methyl-1-hydroxypropyl-ThPP transforming | 2-Methyl-1-hydroxypropyl-TPP + Lipoamide ⇌ TPP + S-(2-Methylpropionyl)-dihydrolipoamide | cytosol | 1.2.4.4 | sta:STHERM_c19760 | -

Subsystem: Valine, leucine and isoleucine degradation